Retinol metabolism in Lentilactobacillus parabuchneri
Subsystem of Lactobacillus parabuchneri strain FAM21838 (Tjmoutinho/Lactobacillus), a genome-scale metabolic model of Lentilactobacillus parabuchneri. It holds 4 reactions and 6 genes.
The model file names no subsystems; reactions are grouped by the subsystem or pathway that their identifiers have in BiGG, VMH, KEGG or MetaCyc, so a group may be only a fragment of its pathway.

- Palmitoyl-CoA + Retinol <-> CoA + Retinol palmitate in the cytosol. Palmitoyl-CoA:retinol O-acyltransferase (EC 2.3.1.76), encoded by 152331_._18_._peg_._1883.
- Retinol + Acyl-CoA <-> CoA + H+ + Retinyl ester in the cytosol. Acyl-CoA:retinol O-acyltransferase (EC 2.3.1.76), encoded by 152331_._18_._peg_._1883.
- NAD + Retinol <-> NADH + H+ + Retinal in the cytosol. Retinol:NAD+ oxidoreductase (EC 1.1.1.1, 1.1.1.105), encoded by 152331_._18_._peg_._1108 or 152331_._18_._peg_._1474 or 152331_._18_._peg_._1867 or 152331_._18_._peg_._2060 or 152331_._18_._peg_._55.
- Palmitoyl-CoA + 11-cis-Retinol <-> CoA + 11-cis-Retinyl palmitate in the cytosol. Palmitoyl-CoA:retinol O-acyltransferase (EC 2.3.1.76), encoded by 152331_._18_._peg_._1883.